Inositol phosphate metabolism - Enterobacter sp. LU1
KEGG pathway entl00562
Organism: Enterobacter sp. LU1 (Prokaryotes > Bacteria > Enterobacteria > Enterobacter)
Projected from a reference pathway through KEGG orthologs, so not all of it need apply to this organism.
Only part of this genome's gene assignments is listed here.
Class: Metabolism > Carbohydrate metabolism

Reactions:
1D-myo-Inositol 3-phosphate => myo-Inositol. 1D-myo-Inositol 3-phosphate + H2O <=> myo-Inositol + Orthophosphate (R01187, EC 3.1.3.25). Catalysed by myo-inositol-1(or 4)-monophosphatase: suhB (FZF21_16535).
Inositol 1-phosphate => myo-Inositol. Inositol 1-phosphate + H2O <=> myo-Inositol + Orthophosphate (R01185, EC 3.1.3.25). Catalysed by myo-inositol-1(or 4)-monophosphatase: suhB.
Glycerone phosphate => D-Glyceraldehyde 3-phosphate. D-Glyceraldehyde 3-phosphate <=> Glycerone phosphate (R01015, EC 5.3.1.1). Catalysed by triosephosphate isomerase (TIM): tpiA (FZF21_10665).
myo-Inositol 4-phosphate => myo-Inositol. myo-Inositol 4-phosphate + H2O <=> myo-Inositol + Orthophosphate (R01186, EC 3.1.3.25). Catalysed by myo-inositol-1(or 4)-monophosphatase: suhB.
